Organism: Caenorhabditis elegans
Category: Metabolic

Summary:
A triglyceride (TG, triacylglycerol, TAG, or triacylglyceride) is an ester derived from glycerol and three fatty acids. Triglycerides are the main constituents of body fat in humans and other animals, as well as vegetable fat (Wikipedia). De novo biosynthesis of triglycerides is also known as the phosphatidic acid pathway. All membrane-localized enzymes are coloured dark green in the image. First, dihydroxyacetone phosphate (or glycerone phosphate) from glycolysis is used by the cytoplasmic enzyme glycerol-3-phosphate dehydrogenase [NAD(+)] to synthesize sn-glycerol 3-phosphate. Second, the mitochondrial outer membrane enzyme glycerol-3-phosphate acyltransferase esterifies an acyl-group to the sn-1 position of sn-glycerol 3-phosphate to form 1-acyl-sn-glycerol 3-phosphate (lysophosphatidic acid or LPA). The next three steps are localized to the endoplasmic reticulum membrane. The enzyme 1-acyl-sn-glycerol-3-phosphate acyltransferase converts LPA into phosphatidic acid (1,2-diacyl-sn-glycerol 3-phosphate) by esterifying an acyl-group to the sn-2 position of the glycerol backbone. Next, phosphatidate phosphatase catalyzes the conversion of phosphatidic acid into diacylglycerol. Last, the enzyme diacylglycerol O-acyltransferase synthesizes triacylglycerol from diacylglycerol and a fatty acyl-CoA.

Proteins:
Probable glycerol-3-phosphate dehydrogenase 2 (gpdh-2, P34517); O-acyltransferase (mboa-2, Q9NCE1); LiPIN (Mammalian lipodystrophy associated) homolog (lpin-1, Q9XXT5); Putative 1-acyl-sn-glycerol-3-phosphate acyltransferase acl-1 (acl-1, Q93841); Probable glycerol-3-phosphate acyltransferase, mitochondrial (acl-6, Q22949)

Metabolites:
Coenzyme A; DG(14:0/16:0/0:0); Dihydroxyacetone phosphate; Glycerol 3-phosphate; Hydrogen Ion; LPA(14:0/0:0); Linoleoyl-CoA; NAD; NADH; PA(14:0/16:0); Palmityl-CoA; Phosphate; TG(14:0/16:0/18:2(9Z,12Z)); Tetradecanoyl-CoA; Water

Steps:
1. NADH + Dihydroxyacetone phosphate + Hydrogen Ion => NAD + Glycerol 3-phosphate; catalysed by Glycerol-3-phosphate dehydrogenase [NAD(+)], cytoplasmic (gpdh-2)
2. Tetradecanoyl-CoA + Glycerol 3-phosphate => Coenzyme A + LPA(14:0/0:0); catalysed by Probable glycerol-3-phosphate acyltransferase, mitochondrial (acl-6)
3. Transport: LPA(14:0/0:0) [Mitochondrial Outer Membrane] => LPA(14:0/0:0) [Endoplasmic Reticulum Membrane]
4. Palmityl-CoA + LPA(14:0/0:0) => Coenzyme A + PA(14:0/16:0); catalysed by Putative 1-acyl-sn-glycerol-3-phosphate acyltransferase acl-1 (acl-1)
5. Water + PA(14:0/16:0) => DG(14:0/16:0/0:0) + Phosphate; catalysed by LiPIN (Mammalian lipodystrophy associated) homolog (lpin-1)
6. Linoleoyl-CoA + DG(14:0/16:0/0:0) => Coenzyme A + TG(14:0/16:0/18:2(9Z,12Z)); catalysed by O-acyltransferase (mboa-2)

Linked pathways:
Glycolysis via Dihydroxyacetone phosphate

Pathway: De Novo Triacylglycerol Biosynthesis TG(14:0/16:0/18:2(9Z,12Z)) (SMP0085474, PW086493)